Pyruvate metabolism in Bacillus amyloliquefaciens IT-45
Subsystem of Path2Models BMID000000142558, a genome-scale metabolic model of Bacillus amyloliquefaciens IT-45. It holds 35 reactions and 51 genes.
The model assigns no subsystems; reactions are grouped by the KEGG pathway of their KEGG reaction, so a group may be only a fragment of its pathway. Arrows are two-way because the pipeline did not curate directions.

1. Acetyl-CoA:acetyl-CoA C-acetyltransferase, EC 2.3.1.16, 2.3.1.9
   CoA + acetoacetyl-CoA(4-) <-> 2 acetyl-CoA(4-)  (intracellular)
   Genes: KSO_008170 or KSO_014590

2. acetyl-CoA:enzyme N6-(dihydrolipoyl)lysine S-acetyltransferase, EC 2.3.1.12
   dihydrolipoylprotein + acetyl-CoA(4-) <-> CoA + [Dihydrolipoyllysine-residue acetyltransferase] S-acetyldihydrolipoyllysine  (intracellular)
   Genes: KSO_012140 or KSO_015650 or KSO_008225 or KSO_012135 or KSO_012145 or KSO_012150 or KSO_015645 or KSO_015655 or KSO_015660

3. R03270, EC 1.2.4.1
   H(+) + [Dihydrolipoyllysine-residue acetyltransferase] S-acetyldihydrolipoyllysine + Thiamine diphosphate <-> 2-Hydroxyethyl-ThPP + Enzyme N6-(lipoyl)lysine  (intracellular)
   Genes: KSO_012145 or KSO_012150 or KSO_015655 or KSO_015660 or KSO_008225 or KSO_012135 or KSO_012140 or KSO_015645 or KSO_015650

4. pyruvate:thiamin diphosphate acetaldehydetransferase (decarboxylating), EC 1.2.4.1, 2.2.1.6, 4.1.1.1
   H(+) + H(+) + pyruvate + Thiamine diphosphate <-> CO(2) + 2-Hydroxyethyl-ThPP  (intracellular)
   Genes: KSO_012145 or KSO_012150 or KSO_015655 or KSO_015660 or KSO_002485 or KSO_006365 or KSO_006370 or KSO_008225 or KSO_012135 or KSO_012140 or KSO_015645 or KSO_015650

5. ATP:oxaloacetate carboxy-lyase (transphosphorylating;phosphoenolpyruvate-forming), EC 4.1.1.49
   CO(2) + ADP + phosphoenolpyruvate <-> ATP + oxaloacetate  (intracellular)
   Genes: KSO_005280

6. (S)-malate:NAD+ oxidoreductase, EC 1.1.1.299, 1.1.1.37, 1.1.1.38
   H(+) + NADH(2-) + oxaloacetate <-> NAD(+) + (S)-malate  (intracellular)
   Genes: KSO_005950

7. (S)-malate hydro-lyase (fumarate-forming), EC 4.2.1.2
   H2O + fumarate(2-) <-> (S)-malate  (intracellular)
   Genes: KSO_004080

8. (S)-malate:NAD+ oxidoreductase (decarboxylating), EC 1.1.1.38, 1.1.1.39, 1.1.1.40, 4.1.1.3
   NAD(+) + (S)-malate <-> NADH(2-) + CO(2) + pyruvate  (intracellular)
   Genes: KSO_001925 or KSO_005555 or KSO_005895 or KSO_008560

9. Pyruvate:oxygen 2-oxidoreductase (phosphorylating), EC 1.2.3.3
   H(+) + pyruvate + dioxygen + phosphate <-> CO(2) + hydrogen peroxide + acetyl phosphate(2-)  (intracellular)
   Genes: KSO_017400

10. acetyl-CoA:phosphate acetyltransferase, EC 2.3.1.8
   CoA + acetyl phosphate(2-) <-> acetyl-CoA(4-) + phosphate  (intracellular)
   Genes: KSO_001635

11. acetyl-CoA:3-methyl-2-oxobutanoate C-acetyltransferase (thioester-hydrolysing, carboxymethyl-forming), EC 2.3.3.13, 4.1.3.12
   H2O + acetyl-CoA(4-) + 3-methyl-2-oxobutanoate <-> H(+) + CoA + (2S)-2-isopropylmalate(2-)  (intracellular)
   Genes: KSO_006380

12. acetyl adenylate:CoA acetyltransferase, EC 6.2.1.1
   H(+) + AMP + acetyl-CoA(4-) <-> CoA + acetyl AMP  (intracellular)
   Genes: KSO_005650 or KSO_005780

13. ATP:acetate adenylyltransferase, EC 6.2.1.1
   H(+) + acetate + ATP <-> diphosphate(3-) + acetyl AMP  (intracellular)
   Genes: KSO_005650 or KSO_005780

14. diphosphate:acetate phosphotransferase, EC 2.7.2.12
   acetyl phosphate(2-) + phosphate <-> diphosphate(3-) + acetate  (intracellular)
   Genes: KSO_005825

15. ATP:acetate phosphotransferase, EC 2.7.2.1, 2.7.2.15
   acetyl phosphate(2-) + ADP <-> acetate + ATP  (intracellular)
   Genes: KSO_005825

16. Acetyl phosphate phosphohydrolase, EC 3.6.1.7
   H2O + acetyl phosphate(2-) <-> H(+) + acetate + phosphate  (intracellular)
   Genes: KSO_015885

17. Acetate:CoA ligase (ADP-forming), EC 6.2.1.13
   CoA + acetate + ATP <-> acetyl-CoA(4-) + ADP + phosphate  (intracellular)
   Genes: KSO_005650 or KSO_005780

18. Acetyl-CoA:carbon-dioxide ligase (ADP-forming), EC 6.4.1.2
   H(+) + malonyl-CoA(5-) + ADP + phosphate <-> acetyl-CoA(4-) + ATP + bicarbonate  (intracellular)
   Genes: KSO_005900 or KSO_005905 or KSO_008035 or KSO_008040 or KSO_010180 or KSO_010185

19. Pyruvate:carbon-dioxide ligase (ADP-forming), EC 6.4.1.1
   pyruvate + ATP + bicarbonate <-> H(+) + oxaloacetate + ADP + phosphate  (intracellular)
   Genes: KSO_012015

20. (S)-Lactate:oxaloacetate oxidoreductase, EC 1.1.99.7
   pyruvate + (S)-malate <-> (S)-lactate + oxaloacetate  (intracellular)
   Genes: KSO_018015

21. (S)-Lactate:NAD+ oxidoreductase, EC 1.1.1.27
   H(+) + NADH(2-) + pyruvate <-> (S)-lactate + NAD(+)  (intracellular)
   Genes: KSO_018015

22. (S)-Lactate:ferricytochrome-c 2-oxidoreductase, EC 1.1.2.3
   2 H(+) + pyruvate + 2 ferrocytochrome c <-> (S)-lactate + 2 ferricytochrome c  (intracellular)
   Genes: KSO_018015

23. enzyme N6-(dihydrolipoyl)lysine:NAD+ oxidoreductase, EC 1.8.1.4
   H(+) + NADH(2-) + Enzyme N6-(lipoyl)lysine <-> dihydrolipoylprotein + NAD(+)  (intracellular)
   Genes: KSO_008225 or KSO_012135 or KSO_015645 or KSO_009800 or KSO_009805 or KSO_008230 or KSO_008235 or KSO_008240 or KSO_012140 or KSO_012145 or KSO_012150 or KSO_015650 or KSO_015655 or KSO_015660

24. phosphate:oxaloacetate carboxy-lyase (adding phosphate;phosphoenolpyruvate-forming), EC 4.1.1.31
   H(+) + oxaloacetate + phosphate <-> CO(2) + H2O + phosphoenolpyruvate  (intracellular)
   Genes: KSO_005280

25. pyruvate:ferredoxin 2-oxidoreductase (CoA-acetylating), EC 1.2.7.-, 1.2.7.1
   H(+) + CO(2) + reduced ferredoxin + acetyl-CoA(4-) <-> CoA + oxidized ferredoxin + pyruvate  (intracellular)
   Genes: KSO_008225 or KSO_012135 or KSO_012140 or KSO_012145 or KSO_012150 or KSO_015645 or KSO_015650 or KSO_015655 or KSO_015660

26. ATP:pyruvate 2-O-phosphotransferase, EC 2.7.1.40
   pyruvate + ATP <-> H(+) + ADP + phosphoenolpyruvate  (intracellular)
   Genes: KSO_005915 or KSO_008975 or KSO_002930 or KSO_010665 or KSO_015575

27. ATP:pyruvate,water phosphotransferase, EC 2.7.9.2
   H2O + pyruvate + ATP <-> 2 H(+) + AMP + phosphoenolpyruvate + phosphate  (intracellular)
   Genes: KSO_002930 or KSO_010665 or KSO_015575 or KSO_005915

28. NTP:pyruvate O2-phosphotransferase, EC 2.7.1.40
   pyruvate + ribonucleoside triphosphate <-> ribonucleoside diphosphate + phosphoenolpyruvate  (intracellular)
   Genes: KSO_005915 or KSO_002930 or KSO_010665 or KSO_015575

29. GTP:oxaloacetate carboxy-lyase (adding GTP;phosphoenolpyruvate-forming), EC 4.1.1.32
   H(+) + oxaloacetate + GTP <-> CO(2) + GDP(2-) + phosphoenolpyruvate  (intracellular)
   Genes: KSO_005280

30. ITP:oxaloacetate carboxy-lyase (adding ITP; phosphoenolpyruvate-forming), EC 4.1.1.32, 4.1.1.49
   H(+) + CO(2) + phosphoenolpyruvate + IDP <-> ITP(3-) + oxaloacetate  (intracellular)
   Genes: KSO_005280

31. oxaloacetate carboxy-lyase (pyruvate-forming), EC 1.1.1.38, 1.1.1.40, 4.1.1.-, 4.1.1.3
   H(+) + oxaloacetate <-> CO(2) + pyruvate  (intracellular)
   Genes: KSO_012015

32. Acetyl-CoA:formate C-acetyltransferase, EC 1.97.1.4, 2.3.1.54
   CoA + pyruvate <-> acetyl-CoA(4-) + formate  (intracellular)
   Genes: KSO_008225 or KSO_012135 or KSO_012140 or KSO_012145 or KSO_012150 or KSO_015645 or KSO_015650 or KSO_015655 or KSO_015660

33. (S)-malate:NADP+ oxidoreductase, EC 1.1.1.299, 1.1.1.82
   H(+) + oxaloacetate + NADPH <-> NADP(+) + (S)-malate  (intracellular)
   Genes: KSO_005950

34. (R)-S-Lactoylglutathione methylglyoxal-lyase (isomerizing), EC 4.4.1.5
   methylglyoxal + glutathione <-> (R)-S-lactoylglutathionate(1-)  (intracellular)
   Genes: KSO_000125 or KSO_001280

35. Succinate:ubiquinone oxidoreductase, EC 1.3.5.1
   succinate(2-) + Ubiquinone <-> Ubiquinol + fumarate(2-)  (intracellular)
   Genes: KSO_006290 or KSO_006295 or KSO_006300